# Peptidoglycan biosynthesis - Vibrio vulnificus MO6-24/O
KEGG pathway vvm00550
Organism: Vibrio vulnificus MO6-24/O (Prokaryotes > Bacteria > other Gammaproteobacteria > Vibrio)
Derived from the reference map by orthology, which does not show that the pathway is active here.
Only part of this genome's gene assignments is listed here.
Class: Metabolism > Glycan biosynthesis and metabolism

[Reactions]
- UDP-N-acetyl-alpha-D-glucosamine => UDP-N-acetyl-3-(1-carboxyvinyl)-D-glucosamine. Phosphoenolpyruvate + UDP-N-acetyl-alpha-D-glucosamine <=> UDP-N-acetyl-3-(1-carboxyvinyl)-D-glucosamine + Orthophosphate (R00660, EC 2.5.1.7). Catalysed by UDP-N-acetylglucosamine 1-carboxyvinyltransferase: VVMO6_02675.
- UDP-N-acetyl-3-(1-carboxyvinyl)-D-glucosamine => UDP-N-acetylmuramate. UDP-N-acetylmuramate + NAD+ <=> UDP-N-acetyl-3-(1-carboxyvinyl)-D-glucosamine + NADH + H+ (R03191, EC 1.3.1.98). Catalysed by UDP-N-acetylmuramate dehydrogenase: VVMO6_00154.
- UDP-N-acetylmuramate => UDP-N-acetylmuramoyl-L-alanine. ATP + UDP-N-acetylmuramate + L-Alanine <=> ADP + Orthophosphate + UDP-N-acetylmuramoyl-L-alanine (R03193, EC 6.3.2.8). Catalysed by UDP-N-acetylmuramate--alanine ligase: VVMO6_02576.
- UDP-N-acetylmuramoyl-L-alanine => UDP-N-acetylmuramoyl-L-alanyl-D-glutamate. ATP + UDP-N-acetylmuramoyl-L-alanine + D-Glutamate <=> ADP + Orthophosphate + UDP-N-acetylmuramoyl-L-alanyl-D-glutamate (R02783, EC 6.3.2.9). Catalysed by UDP-N-acetylmuramoylalanine--D-glutamate ligase: VVMO6_02579.
- UDP-N-acetylmuramoyl-L-alanyl-gamma-D-glutamyl-L-lysine + D-Alanyl-D-alanine => UDPMurNAc(oyl-L-Ala-D-gamma-Glu-L-Lys-D-Ala-D-Ala). ATP + UDP-N-acetylmuramoyl-L-alanyl-gamma-D-glutamyl-L-lysine + D-Alanyl-D-alanine <=> ADP + Orthophosphate + UDPMurNAc(oyl-L-Ala-D-gamma-Glu-L-Lys-D-Ala-D-Ala) (R04573, EC 6.3.2.10). Catalysed by UDP-N-acetylmuramoyl-tripeptide--D-alanyl-D-alanine ligase: VVMO6_02581.
- UDPMurNAc(oyl-L-Ala-D-gamma-Glu-L-Lys-D-Ala-D-Ala) + di-trans,poly-cis-Undecaprenyl phosphate => MurAc(oyl-L-Ala-D-gamma-Glu-L-Lys-D-Ala-D-Ala)-diphospho-undecaprenol. UDPMurNAc(oyl-L-Ala-D-gamma-Glu-L-Lys-D-Ala-D-Ala) + di-trans,poly-cis-Undecaprenyl phosphate <=> UMP + MurAc(oyl-L-Ala-D-gamma-Glu-L-Lys-D-Ala-D-Ala)-diphospho-undecaprenol (R05629, EC 2.7.8.13). Catalysed by phospho-N-acetylmuramoyl-pentapeptide-transferase: VVMO6_02580.
- MurAc(oyl-L-Ala-D-gamma-Glu-L-Lys-D-Ala-D-Ala)-diphospho-undecaprenol => Undecaprenyl-diphospho-N-acetylmuramoyl-(N-acetylglucosamine)-L-alanyl-gamma-D-glutamyl-L-lysyl-D-alanyl-D-alanine. MurAc(oyl-L-Ala-D-gamma-Glu-L-Lys-D-Ala-D-Ala)-diphospho-undecaprenol + UDP-N-acetyl-alpha-D-glucosamine <=> Undecaprenyl-diphospho-N-acetylmuramoyl-(N-acetylglucosamine)-L-alanyl-gamma-D-glutamyl-L-lysyl-D-alanyl-D-alanine + UDP (R05662, EC 2.4.1.227). Catalysed by UDP-N-acetylglucosamine--N-acetylmuramyl-(pentapeptide) pyrophosphoryl-undecaprenol N-acetylglucosamine transferase: VVMO6_02577.
- UDP-N-acetylmuramoyl-L-alanyl-D-glutamate => UDP-N-acetylmuramoyl-L-alanyl-gamma-D-glutamyl-meso-2,6-diaminopimelate. ATP + UDP-N-acetylmuramoyl-L-alanyl-D-glutamate + meso-2,6-Diaminoheptanedioate <=> ADP + Orthophosphate + UDP-N-acetylmuramoyl-L-alanyl-gamma-D-glutamyl-meso-2,6-diaminopimelate (R02788, EC 6.3.2.13). Catalysed by UDP-N-acetylmuramoyl-L-alanyl-D-glutamate--2,6-diaminopimelate ligase: VVMO6_02582.
- UDP-N-acetylmuramoyl-L-alanyl-gamma-D-glutamyl-meso-2,6-diaminopimelate + D-Alanyl-D-alanine => UDP-N-acetylmuramoyl-L-alanyl-D-glutamyl-6-carboxy-L-lysyl-D-alanyl-D-alanine. ATP + UDP-N-acetylmuramoyl-L-alanyl-gamma-D-glutamyl-meso-2,6-diaminopimelate + D-Alanyl-D-alanine <=> ADP + Orthophosphate + UDP-N-acetylmuramoyl-L-alanyl-D-glutamyl-6-carboxy-L-lysyl-D-alanyl-D-alanine (R04617, EC 6.3.2.10). Catalysed by UDP-N-acetylmuramoyl-tripeptide--D-alanyl-D-alanine ligase: VVMO6_02581.
- UDP-N-acetylmuramoyl-L-alanyl-D-glutamyl-6-carboxy-L-lysyl-D-alanyl-D-alanine + di-trans,poly-cis-Undecaprenyl phosphate => Undecaprenyl-diphospho-N-acetylmuramoyl-L-alanyl-D-glutamyl-meso-2,6-diaminopimeloyl-D-alanyl-D-alanine. UDP-N-acetylmuramoyl-L-alanyl-D-glutamyl-6-carboxy-L-lysyl-D-alanyl-D-alanine + di-trans,poly-cis-Undecaprenyl phosphate <=> UMP + Undecaprenyl-diphospho-N-acetylmuramoyl-L-alanyl-D-glutamyl-meso-2,6-diaminopimeloyl-D-alanyl-D-alanine (R05630, EC 2.7.8.13). Catalysed by phospho-N-acetylmuramoyl-pentapeptide-transferase: VVMO6_02580.
- Undecaprenyl-diphospho-N-acetylmuramoyl-L-alanyl-D-glutamyl-meso-2,6-diaminopimeloyl-D-alanyl-D-alanine => Undecaprenyl-diphospho-N-acetylmuramoyl-(N-acetylglucosamine)-L-alanyl-D-glutamyl-meso-2,6-diaminopimeloyl-D-alanyl-D-alanine. Undecaprenyl-diphospho-N-acetylmuramoyl-L-alanyl-D-glutamyl-meso-2,6-diaminopimeloyl-D-alanyl-D-alanine + UDP-N-acetyl-alpha-D-glucosamine <=> Undecaprenyl-diphospho-N-acetylmuramoyl-(N-acetylglucosamine)-L-alanyl-D-glutamyl-meso-2,6-diaminopimeloyl-D-alanyl-D-alanine + UDP (R05032, EC 2.4.1.227). Catalysed by UDP-N-acetylglucosamine--N-acetylmuramyl-(pentapeptide) pyrophosphoryl-undecaprenol N-acetylglucosamine transferase: VVMO6_02577.
- UDP-N-acetyl-3-(1-carboxyvinyl)-D-glucosamine => UDP-N-acetylmuramate. UDP-N-acetylmuramate + NADP+ <=> UDP-N-acetyl-3-(1-carboxyvinyl)-D-glucosamine + NADPH + H+ (R03192, EC 1.3.1.98). Catalysed by UDP-N-acetylmuramate dehydrogenase: VVMO6_00154.
- D-Alanine <=> D-Alanyl-D-alanine. ATP + 2 D-Alanine <=> ADP + Orthophosphate + D-Alanyl-D-alanine (R01150, EC 6.3.2.4). Catalysed by D-alanine-D-alanine ligase: VVMO6_03772.
- trans,trans-Farnesyl diphosphate => di-trans,poly-cis-Undecaprenyl diphosphate. trans,trans-Farnesyl diphosphate + 8 Isopentenyl diphosphate <=> di-trans,poly-cis-Undecaprenyl diphosphate + 8 Diphosphate (R06447, EC 2.5.1.31). Catalysed by undecaprenyl diphosphate synthase: VVMO6_00750.
- di-trans,poly-cis-Undecaprenyl diphosphate => di-trans,poly-cis-Undecaprenyl phosphate. di-trans,poly-cis-Undecaprenyl diphosphate + H2O <=> di-trans,poly-cis-Undecaprenyl phosphate + Orthophosphate (R05627, EC 3.6.1.27). Catalysed by undecaprenyl-diphosphatase: VVMO6_02620; undecaprenyl-diphosphatase: VVMO6_02647.

[Other genes on the map]
- VVMO6_02583: cell division protein FtsI (peptidoglycan synthetase) [K03587; EC 3.4.16.4]
- VVMO6_02578: cell division protein FtsW [K03588; EC 2.4.99.28]
- VVMO6_00549: multimodular transpeptidase-transglycosylase [K05365; EC 2.4.99.28, 3.4.16.4]
- VVMO6_00318: multimodular transpeptidase-transglycosylase [K05366; EC 2.4.99.28, 3.4.16.4]
- VVMO6_02312: penicillin-binding protein 2 (PBP-2) [K05515; EC 3.4.16.4]
- VVMO6_02313: rod shape-determining protein RodA [K05837; EC 2.4.99.28]
- VVMO6_02315: D-alanyl-D-alanine carboxypeptidase [K07258; EC 3.4.16.4]
- VVMO6_03447: D-alanyl-D-alanine carboxypeptidase [K07258; EC 3.4.16.4]
- VVMO6_00582: D-alanyl-D-alanine carboxypeptidase [K07259; EC 3.4.16.4, 3.4.21.-]
